One subsystem of Gut microbiome atlas model msp_0530, a genome-scale metabolic model of Dorea longicatena 2 (metagenomic species pangenome msp_0530): 21 reactions.
The model file names no subsystems; reactions are grouped by the subsystem or pathway that their identifiers have in BiGG, VMH, KEGG or MetaCyc, so a group may be only a fragment of its pathway.

1. UDPglucose 4-epimerase, EC 5.1.3.2
   UDP-glucose <-> UDP-galactose  (cytosol)

2. UDP-D-galactopyranose furanomutase, EC 5.4.99.9
   UDP-galactose <-> UDP-D-galacto-1,4-furanose  (cytosol)

3. UDPglucose:alpha-D-galactose-1-phosphate uridylyltransferase, EC 2.7.7.12
   UDP-glucose + D-Galactose 1-phosphate <-> UDP-galactose + Glucose-1-phosphate  (cytosol)

4. Galactosylglycerol galactohydrolase, EC 3.2.1.22
   H2O + Galactosylglycerol -> Glycerol + Galactose  (cytosol)

5. ATP:D-galactose 1-phosphotransferase, EC 2.7.1.6
   ATP + Galactose -> ADP + D-Galactose 1-phosphate  (cytosol)

6. D-Galactose:NAD+ 1-oxidoreductase, EC 1.1.1.21
   NADH + H+ + Galactose <-> NAD + Dulcose  (cytosol)

7. Protein-N(pai)-phosphohistidine:sugar N(pai)-phosphotransferase, EC 2.7.1.69
   H+ + Dulcose + Protein N-pros-phosphohistidine -> Galactitol 1-phosphate + Protein histidine  (cytosol)

8. D-Galactose:NADP+ 1-oxidoreductase, EC 1.1.1.21
   NADPH + H+ + Galactose <-> NADP + Dulcose  (cytosol)

9. 1-alpha-D-Galactosyl-myo-inositol galactohydrolase, EC 3.2.1.22
   H2O + Galactinol -> Galactose + L-Inositol  (cytosol)

10. Epimelibiose galactohydrolase, EC 3.2.1.22
   H2O + Epimelibiose -> Galactose + D-Mannose  (cytosol)

11. Melibiitol galactohydrolase, EC 3.2.1.22
   H2O + Melibiitol -> Galactose + Sorbitol  (cytosol)

12. ATP:D-tagatose-6-phosphate 1-phosphotransferase, EC 2.7.1.11, 2.7.1.144, 2.7.1.145, 2.7.1.56
   ATP + D-Tagatose 6-phosphate -> ADP + D-Tagatose 1,6-biphosphate  (cytosol)

13. D-Tagatose 1,6-bisphosphate triosephosphate lyase, EC 4.1.2.40
   D-Tagatose 1,6-biphosphate <-> Glycerone-phosphate + Glyceraldehyde3-phosphate  (cytosol)

14. ATP:2-dehydro-3-deoxy-galactonokinase, EC 2.7.1.58
   ATP + 2-Dehydro-3-deoxy-D-galactonate -> ADP + 2-Dehydro-3-deoxy-D-galactonate 6-phosphate  (cytosol)

15. a-galactosidase (stachyose), EC 3.2.1.22
   H2O + Stachyose -> Galactose + Melitose  (cytosol)

16. Raffinose galactohydrolase, EC 3.2.1.22
   H2O + Melitose -> Sucrose + Galactose  (cytosol)

17. alpha-D-Glucoside glucohydrolase, EC 3.2.1.20, 3.2.1.26, 3.2.1.48
   H2O + Sucrose -> D-Glucose + D-Fructose  (cytosol)

18. Raffinose fructohydrolase, EC 3.2.1.26
   H2O + Melitose -> D-Fructose + Melibiose  (cytosol)

19. alpha-D-Glucoside glucohydrolase, EC 3.2.1.20, 3.2.1.22
   H2O + Melibiose -> D-Glucose + Galactose  (cytosol)

20. Stachyose fructohydrolase, EC 3.2.1.26
   H2O + Stachyose -> D-Fructose + Manninotriose  (cytosol)

21. rxn03838, EC 3.2.1.22
   H2O + Manninotriose -> Galactose + Melibiose  (cytosol)

Subsystem: Galactose metabolism